Base excision repair - Methylophilus sp. DW102
KEGG pathway medz03410
Organism: Methylophilus sp. DW102 (Prokaryotes > Bacteria > Betaproteobacteria > Methylophilus)
Projected from a reference pathway through KEGG orthologs, so not all of it need apply to this organism.
Only part of this genome's gene assignments is listed here.
Class: Genetic Information Processing > Replication and repair

Base excision repair (BER) is the predominant DNA damage repair pathway for the processing of small base lesions, derived from oxidation and alkylation damages. BER is normally defined as DNA repair initiated by lesion-specific DNA glycosylases and completed by either of the two sub-pathways: short-patch BER where only one nucleotide is replaced and long-patch BER where 2-13 nucleotides are replaced. Each sub-pathway of BER relies on the formation of protein complexes that assemble at the site of the DNA lesion and facilitate repair in a coordinated fashion. This process of complex formation appears to provide an increase in specificity and efficiency to the BER pathway, thereby facilitating the maintenance of genome integrity by preventing the accumulation of highly toxic repair intermediates.

Genes:
  xth (MTDW_24760): exodeoxyribonuclease III [K01142; EC 3.1.11.2]
  xth (MTDW_27600): exodeoxyribonuclease III [K01142; EC 3.1.11.2]
  ligA (MTDW_14620): DNA ligase (NAD+) [K01972; EC 6.5.1.2]
  polA (MTDW_23330): DNA polymerase I [K02335; EC 2.7.7.7]
  mutY (MTDW_01030): A/G-specific adenine glycosylase [K03575; EC 3.2.2.31]
  ung (MTDW_03620): uracil-DNA glycosylase [K03648; EC 3.2.2.27]
  recJ (MTDW_19060): single-stranded-DNA-specific exonuclease [K07462; EC 3.1.-.-]
  mutM (MTDW_20830): formamidopyrimidine-DNA glycosylase [K10563; EC 3.2.2.23, 4.2.99.18]
  nth (MTDW_22610): endonuclease III [K10773; EC 3.2.2.-, 4.2.99.18]
